One subsystem of 342002.0 (lanl/friendlyNets), a genome-scale metabolic model of Mycobacterium arupense: 6 reactions and 10 genes.
The model file names no subsystems; reactions are grouped by the subsystem or pathway that their identifiers have in BiGG, VMH, KEGG or MetaCyc, so a group may be only a fragment of its pathway.

reaction | equation | compartment | EC | gene rule | PMID
AMP,sulfite:acceptor oxidoreductase (adenosine-5'-phosphosulfate-forming) | APS + FADH2 -> FAD + AMP + 2 H+ + Sulfite | cytosol | 1.8.99.2 | WP_046188009.1 | -
thiosulfate:cyanide sulfurtranserase | HCN + H2S2O3 <-> Thiocyanate + H+ + Sulfite | cytosol | 2.8.1.1 | WP_046188153.1 or WP_276037761.1 | -
hydrogen-sulfide:NADP+ oxidoreductase | 3 H2O + 3 NADP + H2S <-> 3 NADPH + 3 H+ + Sulfite | cytosol | 1.8.1.2, 1.8.2.2 | WP_046187674.1 | -
adenosine 3',5'-bisphosphate,sulfite:oxidized-thioredoxin oxidoreductase (3'-phosphoadenosine-5'-phosphosulfate -forming) | 3-phosphoadenylylsulfate + trdrd -> Adenosine 3-5-bisphosphate + H+ + Sulfite + trdox | cytosol | 1.8.4.8 | WP_046189421.1 or WP_046188155.1 or WP_046187578.1 | -
FMNH2-dependent monooxygenase (methanesulfonate) | methanesulfonate + O2 + FMNH2 -> Formaldehyde + H2O + FMN + H+ + Sulfite | cytosol | 1.14.14.34 | WP_083071006.1 or WP_023363445.1 or WP_046190304.1 | -
rxn40040_c0 | 5 H2O + 8 Cytochrome c3+ + H2S2O3 -> 2 Sulfate + 11 H+ + 8 Cytochrome c2+ | cytosol | - | - | -

Subsystem: Sulfur metabolism